methylerythritol phosphate pathway II in an organism or community that the file does not name
Subsystem of bin_003 (David-Lee86/min-com-choc), a genome-scale metabolic model of an organism or community that the file does not name. It holds 9 reactions and 10 genes.

1. 1-Deoxy-D-xylulose-5-phosphate pyruvate-lyase (carboxylating) (DXS-RXN)
   H+ + pyruvate + D-glyceraldehyde 3-phosphate => 1-deoxy-D-xylulose 5-phosphate + CO2  (cytosol)
   Genes: bin_003_contig10_346302_348167_+

2. 1-Deoxy-D-xylulose-5-phosphate isomeroreductase (DXPREDISOM-RXN)
   1-deoxy-D-xylulose 5-phosphate + NADPH + H+ => 2-C-methyl-D-erythritol 4-phosphate + NADP+  (cytosol)
   Genes: bin_003_contig4_166556_167761_+

3. 2-C-methyl-D-erythritol 4-phosphate cytidylyltransferase (2.7.7.60-RXN)
   H+ + 2-C-methyl-D-erythritol 4-phosphate + CTP => 4-(cytidine 5'-diphospho)-2-C-methyl-D-erythritol + diphosphate  (cytosol)
   Genes: (bin_003_contig6_312708_313472_+) or (bin_003_contig6_285436_286152_+)

4. ATP: 4-(Cytidine 5'-diphospho)-2-C-methyl-D-erythritol (2.7.1.148-RXN)
   4-(cytidine 5'-diphospho)-2-C-methyl-D-erythritol + ATP => H+ + 2-phospho-4-(cytidine 5'-diphospho)-2-C-methyl-D-erythritol + ADP  (cytosol)
   Genes: bin_003_contig3_249167_250024_+

5. 2-Phospho-4-(cytidine 5'-diphospho)-2-C-methyl-D-erythritol (RXN0-302)
   2-phospho-4-(cytidine 5'-diphospho)-2-C-methyl-D-erythritol => 2-C-methyl-D-erythritol-2,4-cyclodiphosphate + CMP  (cytosol)
   Genes: bin_003_contig6_286152_286628_+

6. (E)-4-hydroxy-3-methylbut-2-en-1-yl-diphosphate:oxidized ferredoxin oxidoreductase (RXN0-882)
   2-C-methyl-D-erythritol-2,4-cyclodiphosphate + 2 a reduced ferredoxin [iron-sulfur] cluster + H+ => (E)-4-hydroxy-3-methylbut-2-en-1-yl diphosphate + 2 an oxidized ferredoxin [iron-sulfur] cluster + H2O  (cytosol)
   Genes: bin_003_contig1_117373_118494_+

7. dimethyallyl diphosphate:NADP+ oxidoreductase (RXN0-884)
   (E)-4-hydroxy-3-methylbut-2-en-1-yl diphosphate + 2 a reduced ferredoxin [iron-sulfur] cluster + 2 H+ => prenyl diphosphate + 2 an oxidized ferredoxin [iron-sulfur] cluster + H2O  (cytosol)
   Genes: bin_003_contig4_21520_22473_+

8. Isopentenyl-diphosphate delta3-delta2-isomerase (IPPISOM-RXN)
   3-methylbut-3-en-1-yl diphosphate <=> prenyl diphosphate  (cytosol)
   Genes: (bin_003_contig10_48051_48584_-) or (bin_003_contig9_206637_207182_-)

9. isopentenyl-diphosphate:NAD(P)+ oxidoreductase (ISPH2-RXN)
   (E)-4-hydroxy-3-methylbut-2-en-1-yl diphosphate + 2 a reduced ferredoxin [iron-sulfur] cluster + 2 H+ => 3-methylbut-3-en-1-yl diphosphate + 2 an oxidized ferredoxin [iron-sulfur] cluster + H2O  (cytosol)
   Genes: bin_003_contig4_21520_22473_+